Staphylococcus aureus subsp. aureus MRSA252 SEED model (ModelSEED/ProjectNotebooks): Glycolate, glyoxylate interconversions
Organism: Staphylococcus aureus subsp. aureus MRSA252
5 reactions and 3 genes.

reaction | equation | compartment | EC | gene rule | PMID
D-Glycerate:NADP+ 2-oxidoreductase | NAD + Glycerate ⇌ NADH + H+ + Hydroxypyruvate | cytosol | 1.1.1.26 | (peg.833) or (peg.2261) | -
D-Glycerate:NADP+ 2-oxidoreductase | NADP + Glycerate ⇌ NADPH + H+ + Hydroxypyruvate | cytosol | 1.1.1.79 | (peg.833) or (peg.2261) | -
2-Phosphoglycolate phosphohydrolase | H2O + 2-Phosphoglycolate → Phosphate + H+ + Glycolate | cytosol | 3.1.3.18 | peg.548 | -
Glycolate:NAD+ oxidoreductase | NAD + Glycolate ⇌ NADH + Glyoxalate + H+ | cytosol | 1.1.1.26 | (peg.833) or (peg.2261) | -
Glycolate:NADP+ oxidoreductase | NADP + Glycolate ⇌ NADPH + Glyoxalate + H+ | cytosol | 1.1.1.79 | (peg.833) or (peg.2261) | -